L-histidine degradation VI in Pseudomonas putida KT2440
Subsystem of RA11 (SystemsBioinformatics/pub-data), a genome-scale metabolic model of Pseudomonas putida KT2440. It holds 3 reactions and 3 genes.

1. histidase (HISTIDINE-AMMONIA-LYASE-RXN), EC 4.3.1.3
   L-histidine -> ammonium + urocanate  (system)
   Genes: PP_5032

2. urocanase (UROCANATE-HYDRATASE-RXN), EC 4.2.1.49
   urocanate + H2O -> 4-imidazolone-5-propanoate  (system)
   Genes: PP_5033

3. imidazolonepropionase;imidazolone-5-propionate hydrolase;imidazole propionase (IMIDAZOLONEPROPIONASE-RXN), EC 3.5.2.7
   4-imidazolone-5-propanoate + H2O -> N-formimino-L-glutamate  (system)
   Genes: PP_5030
   Evidence: PMID 16990261

Genes: PP_5033, PP_5032, PP_5030